# Nitrogen metabolism - Corynebacterium glutamicum AR1
KEGG pathway cgq00910
Organism: Corynebacterium glutamicum AR1 (Prokaryotes > Bacteria > Actinomycetota > Corynebacterium)
The steps and any description are KEGG's general ones. This genome's genes are matched to them by orthology.
Only part of this genome's gene assignments is listed here.
Class: Metabolism > Energy metabolism

## Dissimilatory nitrate reduction, nitrate => ammonia (module M00530, partly present)
(1) Nitrate => Nitrite. Nitrite + Acceptor + H2O <=> Nitrate + Reduced acceptor (R00798, EC 1.7.99.-). Catalysed by nitrate reductase / nitrite oxidoreductase, alpha subunit: CGLAR1_06320; nitrate reductase / nitrite oxidoreductase, beta subunit: narY (CGLAR1_06315); nitrate reductase gamma subunit: CGLAR1_06305. Alternatively: Nitrate + Hydroquinone <=> Nitrite + Quinone + H2O (R09497, EC 1.7.5.1). Catalysed by nitrate reductase / nitrite oxidoreductase, alpha subunit: CGLAR1_06320; nitrate reductase / nitrite oxidoreductase, beta subunit: narY; nitrate reductase gamma subunit: CGLAR1_06305.
(2) Nitrite => Ammonia. Reaction R00787 or R05712.

## Further reactions
Ammonia => L-Glutamine. ATP + L-Glutamate + Ammonia <=> ADP + Orthophosphate + L-Glutamine (R00253, EC 6.3.1.2). Catalysed by glutamine synthetase: CGLAR1_10380, CGLAR1_10480.
L-Glutamate <=> Ammonia. L-Glutamate + NADP+ + H2O <=> 2-Oxoglutarate + Ammonia + NADPH + H+ (R00248, EC 1.4.1.13, 1.4.1.4). Catalysed by glutamate dehydrogenase (NADP+): CGLAR1_09660; glutamate synthase (NADPH) small chain: gltD (CGLAR1_01220).
L-Glutamine => L-Glutamate. 2 L-Glutamate + NADP+ <=> L-Glutamine + 2-Oxoglutarate + NADPH + H+ (R00114, EC 1.4.1.13). Catalysed by glutamate synthase (NADPH) small chain: gltD.
CO2 => HCO3-. HCO3- + H+ <=> CO2 + H2O (R10092, EC 4.2.1.1). Catalysed by carbonic anhydrase: CGLAR1_12815.
2-Nitropropane => Nitrite. Ethylnitronate + Oxygen + Reduced FMN <=> Acetaldehyde + Nitrite + FMN + H2O (R00025, EC 1.13.12.16). Catalysed by nitronate monooxygenase: CGLAR1_05095.
